One subsystem of AGORA2 Escherichia coli KTE132, a genome-scale metabolic model of Escherichia coli KTE132, version 2.01: 22 reactions and 19 genes.

reaction | equation | compartment | EC | gene rule | PMID
S-Adenosyl-L-methionine:zymosterol C-methyltransferase | S-Adenosyl-L-methionine + zymosterol <=> S-Adenosyl-L-homocysteine + Fecosterol + H+ | cytosol | - | A1YI_RS06265 or WP_000816232.1 | -
S-Adenosyl-L-methionine: Cycloartenol Methyltransferase | S-Adenosyl-L-methionine + Cycloartenol <=> 24-Methylenecycloartanol + S-Adenosyl-L-homocysteine + H+ | cytosol | - | A1YI_RS06265 or WP_000816232.1 | -
S-Adenosyl-L-methionine:cytochrome-c-L-lysine N6-methyltransferase | Protein N6,N6-dimethyl-L-lysine + S-Adenosyl-L-methionine <=> Protein N6,N6,N6-trimethyl-L-lysine + S-Adenosyl-L-homocysteine | cytosol | - | A1YI_RS09205 | -
S-Adenosyl-L-methionine:calmodulin-L-lysine N6-methyltransferase | S-Adenosyl-L-methionine + Calmodulin L-lysine <=> S-Adenosyl-L-homocysteine + Calmodulin N6-methyl-L-lysine + H+ | cytosol | - | A1YI_RS09205 | -
S-adenosyl-L-methionine:16-methoxy-2,3-dihydro-3-hydroxytabersonine N-methyltransferase | 16-Methoxy-2,3-dihydro-3-hydroxytabersonine + S-Adenosyl-L-methionine <=> S-Adenosyl-L-homocysteine + Deacetoxyvindoline + H+ | cytosol | - | A1YI_RS20950 or WP_000805497.1 | -
S-Adenosyl-L-methionine:5,7,4-trihydroxyflavone 4-O-methyltransferase | S-Adenosyl-L-methionine + Apigenin <=> Acacetin + S-Adenosyl-L-homocysteine + H+ | cytosol | - | WP_000098896.1 or A1YI_RS12715 | -
hydroxycinnamoyl-CoA:anthocyanidin 3,5-diglucoside 5-O-glucoside-6-O-hydroxycinnamoyltransferase | Caffeoyl-CoA + Pelargonidin 3,5-di-beta-D-glucoside <=> CoA + H+ + Pelargonidin 3-glucoside 5-caffeoylglucoside | cytosol | - | A1YI_RS01205 | -
hydroxycinnamoyl-CoA:anthocyanidin 3,5-diglucoside 5-O-glucoside-6-O-hydroxycinnamoyltransferase | Caffeoyl-CoA + Delphinidin 3,5-diglucoside <=> CoA + Delphinidin 3-glucoside 5-caffoyl-glucoside + H+ | cytosol | - | A1YI_RS01205 | -
hydroxycinnamoyl-CoA:anthocyanidin 3,5-diglucoside 5-O-glucoside-6-O-hydroxycinnamoyltransferase | 4-coumaroyl-CoA(4-) + Pelargonidin 3,5-di-beta-D-glucoside <=> Pelargonidin 3-O-beta-D-glucoside 5-O-(6-coumaroyl-beta-D-glucoside) + CoA | cytosol | - | A1YI_RS01205 | -
hydroxycinnamoyl-CoA:anthocyanidin 3,5-diglucoside 5-O-glucoside-6-O-hydroxycinnamoyltransferase | 4-coumaroyl-CoA(4-) + Delphinidin 3,5-diglucoside <=> Delphinidin 3-O-beta-D-glucoside 5-O-(6-coumaroyl-beta-D-glucoside) + CoA | cytosol | - | A1YI_RS01205 | -
hydroxycinnamoyl-CoA:anthocyanidin 3,5-diglucoside 5-O-glucoside-6-O-hydroxycinnamoyltransferase | Caffeoyl-CoA + Cyanin <=> Cyanidin 3-glucoside 5-caffeoylglucoside + CoA + H+ | cytosol | - | A1YI_RS01205 | -
hydroxycinnamoyl-CoA:anthocyanidin 3,5-diglucoside 5-O-glucoside-6-O-hydroxycinnamoyltransferase | 4-coumaroyl-CoA(4-) + Cyanin <=> Cyanidin 3-O-beta-D-glucoside 5-O-(6-coumaroyl-beta-D-glucoside) + CoA | cytosol | - | A1YI_RS01205 | -
Kievitone-hydrate hydro-lyase | Kievitone hydrate <=> H2O + Kievitone | cytosol | - | A1YI_RS14490 | -
4-Methylumbelliferyl-acetate acylhydrolase | 4-Methylumbelliferyl acetate + H2O <=> Acetate + H+ + Hymecromone | cytosol | - | A1YI_RS19250 or WP_000801813.1 | -
Malonyl-CoA:anthranilate N-malonyltransferase | anthranilate + Malonyl-CoA <=> CoA + N-Malonylanthranilate | cytosol | - | WP_001186650.1 or A1YI_RS20795 | -
(R)-mandelate:NAD+ 2-oxidoreductase | NAD+ + (R)-Mandelate <=> Benzoylformate + H+ + NADH | cytosol | - | WP_000799956.1 or A1YI_RS02810 | -
(R)-(+)-Citronellal:NAD+ Oxidoreductase | H2O + NAD+ + (R)-(+)-Citronellal <=> Citronellate + 2 H+ + NADH | cytosol | - | WP_000799956.1 or A1YI_RS02810 | -
(S)-(-)-Citronellal:NAD+ Oxidoreductase | H2O + NAD+ + (S)-3,7-Dimethyloct-6-enal <=> Citronellate + 2 H+ + NADH | cytosol | - | A1YI_RS02810 or WP_000799956.1 | -
thiomorpholine-3-carboxylate:NADP+ 5,6-oxidoreductase | NADP+ + Thiomorpholine 3-carboxylate <=> 3,4-Dehydrothiomorpholine-3-carboxylate + H+ + NADPH | cytosol | - | WP_001028083.1 or A1YI_RS16760 | -
thiomorpholine-3-carboxylate:NAD+ 5,6-oxidoreductase | NAD+ + Thiomorpholine 3-carboxylate <=> 3,4-Dehydrothiomorpholine-3-carboxylate + H+ + NADH | cytosol | - | WP_001028083.1 or A1YI_RS16760 | -
violaxanthin-neoxanthin isomerase (epoxide-opening) | Violaxanthin <=> Neoxanthin | cytosol | - | A1YI_RS21630 or A1YI_RS18055 | -
violaxanthin-neoxanthin isomerase (epoxide-opening) | 9-cis-Neoxanthin <=> 9-cis-Violaxanthin | cytosol | - | A1YI_RS21630 or A1YI_RS18055 | -

Genes: A1YI_RS06265, WP_000816232.1, A1YI_RS09205, A1YI_RS01205, A1YI_RS14490, A1YI_RS19250, WP_000801813.1, WP_001186650.1, A1YI_RS20795, A1YI_RS20950, WP_000805497.1, WP_000799956.1, A1YI_RS02810, WP_000098896.1, A1YI_RS12715, WP_001028083.1, A1YI_RS16760, A1YI_RS21630, A1YI_RS18055

Subsystem: Flavonoid, isoflavonoid, and polyphenol metabolism